One subsystem of miBC2022_Adlercreutzia_murintestinalis_DSM112345-draft (thh32/MiMiC2), a genome-scale metabolic model of an organism or community that the file does not name: 3 reactions and 5 genes.

1. L-Glutamine amidohydrolase, EC 6.3.5.5, 2.7.2.9
   H2O + L-Glutamine → L-Glutamate + NH3  (cytosol)
   Genes: (NODE_6_length_107690_cov_14.744919_6382_3176 and NODE_6_length_107690_cov_14.744919_7663_6455) or NODE_23_length_30462_cov_14.900444_24359_22587

2. L-Glutamate:NAD+ oxidoreductase (deaminating), EC 1.4.1.4
   H2O + NAD + L-Glutamate ⇌ H+ + NADH + 2-Oxoglutarate + NH3  (cytosol)
   Genes: NODE_15_length_57909_cov_14.628095_37023_35707 and NODE_8_length_92027_cov_14.737673_17218_18474

3. L-Glutamate:NADP+ oxidoreductase (deaminating), EC 1.4.1.4
   H2O + L-Glutamate + NADP ⇌ H+ + 2-Oxoglutarate + NADPH + NH3  (cytosol)
   Genes: NODE_15_length_57909_cov_14.628095_37023_35707 and NODE_8_length_92027_cov_14.737673_17218_18474

Genes: NODE_15_length_57909_cov_14.628095_37023_35707, NODE_8_length_92027_cov_14.737673_17218_18474, NODE_6_length_107690_cov_14.744919_6382_3176, NODE_6_length_107690_cov_14.744919_7663_6455, NODE_23_length_30462_cov_14.900444_24359_22587

Subsystem: L-glutamate biosynthesis I